Starch and sucrose metabolism in Brevundimonas vesicularis
Subsystem of 41276.4 (emmamglass/ProbioticsAndWomensHealth), a genome-scale metabolic model of Brevundimonas vesicularis. It holds 10 reactions and 21 genes.
The model file names no subsystems; reactions are grouped by the subsystem or pathway that their identifiers have in BiGG, VMH, KEGG or MetaCyc, so a group may be only a fragment of its pathway.
Identifiers like sna:Snas_3307 are KEGG genes, often of other species, which seem to stand in for this genome's matching genes.

1. maltose glucohydrolase, EC 3.2.1.20
   Maltose + H2O <-> 2 ALPHA-D-GLUCOSE  (cytosol)
   Genes: sna:Snas_3307 or hba:Hbal_2466 or bvc:CEP68_12305 or bvc:CEP68_12295

2. R06088, EC 3.2.1.20, 3.2.1.26, 3.2.1.48
   H2O + Sucrose <-> ALPHA-D-GLUCOSE + FRUCTOSE  (cytosol)
   Genes: sna:Snas_3307 or hba:Hbal_2466 or bvc:CEP68_12305 or bvc:CEP68_12295

3. Hexokinase, EC 2.7.1.1, 2.7.1.4
   FRUCTOSE + ATP <-> ADP + H+ + 6-O-phosphonato-beta-D-fructofuranose  (cytosol)
   Genes: bvc:CEP68_14955 or bme:BMEI1779

4. UDP glucuronic epimerase, EC 5.1.3.6
   UDPglucuronate <-> UDPgalacturonate  (cytosol)
   Genes: deo:CAY53_10930 or bvc:CEP68_12920

5. Udp-Glucuronate Decarboxylase, EC 4.1.1.35
   H+ + UDPglucuronate -> UDP-xylose + CO2  (cytosol)
   Genes: ppm:PPSC2_22995

6. D-Glucoside glucohydrolase, EC 3.2.1.21
   D-Glucoside + H2O <-> ROH + D-Glucose  (cytosol)
   Genes: noa:BKM31_32915 or xhy:FZ025_16700 or bvc:CEP68_11390 or bvc:CEP68_00860 or mfol:DXT68_14260 or bis:DXK01_002960 or now:GBF35_11770

7. Cellobiose Glucohydrolase, EC 3.2.1.21
   CELB + H2O <-> 2 beta-D-Glucose  (cytosol)
   Genes: noa:BKM31_32915 or xhy:FZ025_16700 or bvc:CEP68_11390 or bvc:CEP68_00860 or mfol:DXT68_14260 or bis:DXK01_002960 or now:GBF35_11770

8. 1,4-alpha-D-Glucan:orthophosphate alpha-D-glucosyltransferase, EC 2.4.1.1
   Amylose + Glucose-1-phosphate <-> Starch + Phosphate  (cytosol)
   Genes: pfu:PF1108

9. Udpglucose:D-Glucose-6-Phosphate 1-Alpha-D-Glucosyltransferase, Nucleus, EC 2.4.1.15
   UDP-glucose + 6-O-phosphonato-alpha-D-glucopyranose <-> UDP + Trehalose 6-phosphate  (cytosol)
   Genes: bvc:CEP68_06430

10. R06228, EC 3.1.3.12
   Trehalose 6-phosphate + H2O <-> TRHL + Phosphate  (cytosol)
   Genes: bvc:CEP68_06440 or mche:BB28_02750 or miz:BAB75_03510

Genes: bvc:CEP68_14955, bme:BMEI1779, sna:Snas_3307, hba:Hbal_2466, bvc:CEP68_12305, bvc:CEP68_12295, deo:CAY53_10930, bvc:CEP68_12920, ppm:PPSC2_22995, noa:BKM31_32915, xhy:FZ025_16700, bvc:CEP68_11390, bvc:CEP68_00860, mfol:DXT68_14260, bis:DXK01_002960, now:GBF35_11770, pfu:PF1108, bvc:CEP68_06440, mche:BB28_02750, miz:BAB75_03510, bvc:CEP68_06430